Pseudomonas_aeruginosa_PAO1_SEED_model (yw595/SEED): NAD and NADP cofactor biosynthesis global
Organism: Pseudomonas aeruginosa PAO1
13 reactions and 15 genes.

1. ADPribose ribophosphohydrolase, EC 3.6.1.13
   H2O + ADPribose -> AMP + ribose-5-phosphate  (cytosol)
   Genes: peg.4968

2. Nicotinamide amidohydrolase, EC 3.5.1.19, 3.5.1.4
   H2O + Nicotinamide -> NH3 + Niacin  (cytosol)
   Genes: peg.4915

3. Nicotinate D-ribonucleotide:pyrophosphate phosphoribosyltransferase, EC 2.4.2.11
   PPi + Nicotinate ribonucleotide <-> H+ + PRPP + Niacin  (cytosol)
   Genes: (peg.4376) or (peg.4916)

4. Nicotinate-nucleotide:pyrophosphate phosphoribosyltransferase, EC 2.4.2.19
   2 H+ + PRPP + Quinolinate -> CO2 + PPi + Nicotinate ribonucleotide  (cytosol)
   Genes: peg.4524

5. ATP:nicotinamide-nucleotide adenylyltransferase, EC 2.7.7.18
   ATP + Nicotinate ribonucleotide <-> PPi + Deamido-NAD  (cytosol)
   Genes: (peg.4005) or (peg.4914)

6. Deamino-NAD+:ammonia ligase (AMP-forming), EC 6.3.1.5, 6.3.5.1
   ATP + NH3 + Deamido-NAD -> NAD + PPi + AMP  (cytosol)
   Genes: peg.4917

7. 3-Hydroxy-L-kynurenine hydrolase, EC 3.7.1.3
   H2O + 3-Hydroxy-L-kynurenine -> L-Alanine + H+ + 3-Hydroxyanthranilate  (cytosol)
   Genes: peg.2080

8. ATP:N-ribosylnicotinamide 5'-phosphotransferase, EC 2.7.1.22
   ATP + N-Ribosylnicotinamide <-> ADP + Nicotinamide ribonucleotide  (cytosol)
   Genes: peg.1957

9. L-aspartate oxidase, EC 1.4.3.16
   O2 + L-Aspartate -> H2O2 + H+ + Iminoaspartate  (cytosol)
   Genes: peg.762

10. quinolinate synthase, EC 2.5.1.72
   Glycerone-phosphate + Iminoaspartate -> 2 H2O + Phosphate + H+ + Quinolinate  (cytosol)
   Genes: peg.1005

11. ATP:NAD+ 2'-phosphotransferase, EC 2.7.1.23
   ATP + NAD <-> NADP + ADP  (cytosol)
   Genes: peg.3088

12. L-tryptophan:oxygen 2,3-oxidoreductase (decyclizing), EC 1.13.11.11
   O2 + L-Tryptophan -> N-Formylkynurenine  (cytosol)
   Genes: peg.2579

13. N-Formyl-L-kynurenine amidohydrolase, EC 3.5.1.9
   H2O + N-Formylkynurenine <-> Formate + H+ + L-Kynurenine  (cytosol)
   Genes: peg.2081

Genes: peg.4968, peg.1005, peg.4005, peg.4914, peg.4915, peg.4376, peg.4916, peg.2081, peg.2080, peg.1957, peg.4524, peg.4917, peg.762, peg.3088, peg.2579